Drug metabolism in Eubacterium siraeum DSM 15702
Subsystem of AGORA2 Eubacterium siraeum DSM 15702, a genome-scale metabolic model of Eubacterium siraeum DSM 15702, version 2.01. It holds 175 reactions and 5 genes.

- 1-hydroxy S-ibuprofen-glucuronide + H2O -> 1-hydroxy S-ibuprofen + D-glucuronate + H+ in the extracellular space. 1-hydroxy S-ibuprofen beta-glucuronidase  extracellular, encoded by 428128.7.2199_55.peg.
- 1-OH-midazolam-glucuronide + H2O -> 1-OH-midazolam + D-glucuronate in the extracellular space. 1-OH-midazolam-glucuronide beta-glucuronidase  extracellular, encoded by 428128.7.2199_55.peg.
- 2-hydroxy-atorvastatin-acyl-glucuronide + H2O -> 2-hydroxy-atorvastatin-acid / ortho-hydroxy-atorvastatin acid + D-glucuronate + H+ in the extracellular space. 2-hydroxy-atorvastatin-acyl-glucuronide beta-glucuronidase  extracellular, encoded by 428128.7.2199_55.peg.
- 2-hydroxy-atorvastatin-lactone-glucuronide + H2O -> 2-hydroxy-atorvastatin-lactone / ortho-hydroxy-atorvastatin lactone + D-glucuronate in the extracellular space. 2-hydroxy-atorvastatin-lactone-glucuronide beta-glucuronidase  extracellular, encoded by 428128.7.2199_55.peg.
- 2-hydroxy S-ibuprofen-glucuronide + H2O -> 2-hydroxy-S-ibuprofen + D-glucuronate + H+ in the extracellular space. 2-hydroxy-S-ibuprofen beta-glucuronidase  extracellular, encoded by 428128.7.2199_55.peg.
- 2-Hydroxy Carbamazepine Glucuronide + H2O -> 2-Hydroxycarbamazepine + D-glucuronate in the extracellular space. 2-Hydroxy Carbamazepine Glucuronide beta-glucuronidase  extracellular, encoded by 428128.7.2199_55.peg.
- 2-Hydroxymetronidazole Glucuronide + H2O -> 2-Hydroxymetronidazole + D-glucuronate in the extracellular space. 2-Hydroxymetronidazole Glucuronide beta-glucuronidase  extracellular, encoded by 428128.7.2199_55.peg.
- 3-hydroxy S-ibuprofen-glucuronide + H2O -> 3-hydroxy S-ibuprofen + D-glucuronate + H+ in the extracellular space. 3-hydroxy S-ibuprofen beta-glucuronidase  extracellular, encoded by 428128.7.2199_55.peg.
- 3-Hydroxy Carbamazepine Glucuronide + H2O -> 3-Hydroxycarbamazepine + D-glucuronate in the extracellular space. 3-Hydroxy Carbamazepine Glucuronide beta-glucuronidase  extracellular, encoded by 428128.7.2199_55.peg.
- 3-Hydroxydesloratadine Glucuronide + H2O -> 3-Hydroxydesloratadine + D-glucuronate in the extracellular space. 3-Hydroxydesloratadine Glucuronide beta-glucuronidase  extracellular, encoded by 428128.7.2199_55.peg.
- 3-Hydroxy N-Desethylamiodarone Glucuronide (3-Hydroxy_MDEA_Glc) (M15) + H2O -> 3-Hydroxy N-Desethylamiodarone (3-Hydroxy_MDEA) (M8) + D-glucuronate in the extracellular space. 3-Hydroxy N-Desethylamiodarone Glucuronide (3-Hydroxy_MDEA_Glc) (M15) beta-glucuronidase  extracellular, encoded by 428128.7.2199_55.peg.
- 3-Hydroxymorphinan O-Glucuronide + H2O -> 3-Hydroxymorphinan + D-glucuronate in the extracellular space. 3-Hydroxymorphinan O-Glucuronide beta-glucuronidase  extracellular, encoded by 428128.7.2199_55.peg.
- 4-Dehydroxytempol 1-O-Glucuronide + H2O -> 4-Dehydroxytempol + D-glucuronate + H+ in the extracellular space. 4-Dehydroxytempol 1-O-Glucuronide beta-glucuronidase  extracellular, encoded by 428128.7.2199_55.peg.
- 4-OH-midazolam-glucuronide + H2O -> 4-OH-midazolam + D-glucuronate in the extracellular space. 4-OH-midazolam-glucuronide beta-glucuronidase  extracellular, encoded by 428128.7.2199_55.peg.
- 4-Hydroxydiclofenac Glucuronide + H2O -> 4-Hydroxydiclofenac + D-glucuronate + H+ in the extracellular space. 4-Hydroxydiclofenac Glucuronide beta-glucuronidase  extracellular, encoded by 428128.7.2199_55.peg.
- 4-Hydroxybenzyl Ketoprofen Glucuronide + H2O -> 4-Hydroxybenzyl Ketoprofen + D-glucuronate + H+ in the extracellular space. 4-Hydroxybenzyl Ketoprofen Glucuronide beta-glucuronidase  extracellular, encoded by 428128.7.2199_55.peg.
- 4-Hydroxy Levamisole Glucuronide + H2O -> 4-Hydroxy Levamisole (M1) + D-glucuronate in the extracellular space. 4-Hydroxy Levamisole Glucuronide beta-glucuronidase  extracellular, encoded by 428128.7.2199_55.peg.
- 4-Hydroxymethamphetamine Glucuronide + H2O -> 4-Hydroxymethamphetamine + D-glucuronate + H+ in the extracellular space. 4-Hydroxymethamphetamine Glucuronide beta-glucuronidase  extracellular, encoded by 428128.7.2199_55.peg.
- 4-Hydroxypropranolol Glucuronide + H2O -> 4-Hydroxypropanolol + D-glucuronate in the extracellular space. 4-Hydroxypropranolol Glucuronide beta-glucuronidase  extracellular, encoded by 428128.7.2199_55.peg.
- 4-Hydroxy Triazolam Glucuronide + H2O -> 4-Hydroxytriazolam + D-glucuronate in the extracellular space. 4-Hydroxy Triazolam Glucuronide beta-glucuronidase  extracellular, encoded by 428128.7.2199_55.peg.
- 4-Hydroxyvoriconazole Glucuronide + H2O -> 4-Hydroxyvoriconazole + D-glucuronate + H+ in the extracellular space. 4-Hydroxyvoriconazole Glucuronide beta-glucuronidase  extracellular, encoded by 428128.7.2199_55.peg.
- 5,6-Dihydro-5-fluorouracil + NADP+ <-> 5-Fluorouracil + H+ + NADPH in the cytosol. Dihydrouracil Dehydrogenase (NADP) (5,6-dihydro-fluorouracil), encoded by 428128.7.1567_36.peg.
- 5-hydroxy-fluvastatin-glucuronide + H2O -> 5-hydroxy-fluvastatin + D-glucuronate in the extracellular space. 5-hydroxy-fluvastatin-glucuronide beta-glucuronidase  extracellular, encoded by 428128.7.2199_55.peg.
- 5-Hydroxy-Sulfapyridine-O-Glucuronide + H2O -> 5-Hydroxy-Sulfapyridine + D-glucuronate + H+ in the extracellular space. 5-Hydroxy-Sulfapyridine-O-Glucuronide beta-glucuronidase  extracellular, encoded by 428128.7.2199_55.peg.
- 6-beta-OH-gliclazide-glucuronide + H2O -> 6-beta-OH-gliclazide + D-glucuronate in the extracellular space. 6-beta-OH-gliclazide-glucuronide beta-glucuronidase  extracellular, encoded by 428128.7.2199_55.peg.
- 6-hydroxy-fluvastatin-glucuronide + H2O -> 6-hydroxy-fluvastatin + D-glucuronate in the extracellular space. 6-hydroxy-fluvastatin-glucuronide beta-glucuronidase  extracellular, encoded by 428128.7.2199_55.peg.
- 7-beta-OH-gliclazide-glucuronide + H2O -> 7-beta-OH-gliclazide + D-glucuronate in the extracellular space. 7-beta-OH-gliclazide beta-glucuronidase  extracellular, encoded by 428128.7.2199_55.peg.
- 7-hydroxy-Efavirenz Glucuronide + H2O -> 7-hydroxy-Efavirenz + D-glucuronate + H+ in the extracellular space. 7-hydroxy-Efavirenz Glucuronide beta-glucuronidase  extracellular, encoded by 428128.7.2199_55.peg.
- 8,14-Dihydroxyefavirenz Glucuronide + H2O -> 8,14-Dihydroxyefavirenz + D-glucuronate + H+ in the extracellular space. 8 14-Dihydroxyefavirenz Glucuronide beta-glucuronidase  extracellular, encoded by 428128.7.2199_55.peg.
- 8-hydroxy-Efavirenz Glucuronide + H2O -> 8-hydroxy-Efavirenz + D-glucuronate + H+ in the extracellular space. 8-hydroxy-Efavirenz Glucuronide beta-glucuronidase  extracellular, encoded by 428128.7.2199_55.peg.
- Acetaminophen glucuronide + H2O -> acetaminophen/ paracetamol + D-glucuronate in the extracellular space. Acetaminophen glucuronide beta-glucuronidase  extracellular, encoded by 428128.7.2199_55.peg.
- Acetaminophen Glucuronide + H2O -> acetaminophen/ paracetamol + D-glucuronate in the extracellular space. Acetaminophen Glucuronide beta-glucuronidase  extracellular, encoded by 428128.7.2199_55.peg.
- Acetyl 4-Aminobenzoylglycine Glucuronide + H2O -> Acetyl 4-Aminobenzoylglycine + D-glucuronate in the extracellular space. Acetyl 4-Aminobenzoylglycine Glucuronide beta-glucuronidase  extracellular, encoded by 428128.7.2199_55.peg.
- 4-Hydroxyalprazolam Glucuronide + H2O -> 4-Hydroxyalprazolam + D-glucuronate in the extracellular space. 4-Hydroxyalprazolam Glucuronide beta-glucuronidase  extracellular, encoded by 428128.7.2199_55.peg.
- Alpha-Hydroxyalprazolam Glucuronide + H2O -> Alpha-Hydroxyalprazolam + D-glucuronate in the extracellular space. Alpha-Hydroxyalprazolam Glucuronide beta-glucuronidase  extracellular, encoded by 428128.7.2199_55.peg.
- Desmethylalfentanil Glucuronide (AM14 Glucuronide) + H2O -> Desmethylalfentanil (AM14) + D-glucuronate + H+ in the extracellular space. Desmethylalfentanil Glucuronide (AM14 Glucuronide) beta-glucuronidase  extracellular, encoded by 428128.7.2199_55.peg.
- AM1c-glucuronide (cyclosporine) + H2O -> AM1c (cyclosporine) + D-glucuronate in the extracellular space. AM1c-glucuronide (cyclosporine) beta-glucuronidase  extracellular, encoded by 428128.7.2199_55.peg.
- N-(4-Hydroxyphenyl)Propanamide Glucuronide (AM5 Glucuronide) + H2O -> N-(4-Hydroxyphenyl)Propanamide (AM5) + D-glucuronate + H+ in the extracellular space. N-(4-Hydroxyphenyl)Propanamide Glucuronide (AM5 Glucuronide) beta-glucuronidase  extracellular, encoded by 428128.7.2199_55.peg.
- Desmethylnoralfentanil Glucuronide (AM6 Glucuronide) + H2O -> Desmethylnoralfentanil (AM6) + D-glucuronate + H+ in the extracellular space. Desmethylnoralfentanil Glucuronide (AM6 Glucuronide) beta-glucuronidase  extracellular, encoded by 428128.7.2199_55.peg.
- Carboxylamiodarone Glucuronide (M19) + H2O -> Carboxylamiodarone (M12) + D-glucuronate + H+ in the extracellular space. Carboxylamiodarone Glucuronide (M19) beta-glucuronidase  extracellular, encoded by 428128.7.2199_55.peg.
- Amiodarone Glucuronide (M16) + H2O -> Amiodarone + D-glucuronate + H+ in the extracellular space. Amiodarone Glucuronide (M16) beta-glucuronidase  extracellular, encoded by 428128.7.2199_55.peg.
- Amantadine M6 Glucuronide + H2O -> Oxidation Product Of M3 M6 + D-glucuronate in the extracellular space. Amantadine M6 Glucuronide beta-glucuronidase  extracellular, encoded by 428128.7.2199_55.peg.
- 4-Aminobenzoylglycine Glucuronide + H2O -> 4-Aminobenzoylglycine + D-glucuronate in the extracellular space. 4-Aminobenzoylglycine Glucuronide beta-glucuronidase  extracellular, encoded by 428128.7.2199_55.peg.
- atorvastatin-acyl-glucuronide / G2 -> atorvastatin-lactone + D-glucuronate in the extracellular space. atorvastatin-acyl-glucuronide / G2 beta-glucuronidase  extracellular, encoded by 428128.7.2199_55.peg.
- atorvastatin-ether-glucuronide -G1 + 2 H2O -> atorvastatin-acid + 2 D-glucuronate in the extracellular space. atorvastatin-ether-glucuronide -G1 beta-glucuronidase  extracellular, encoded by 428128.7.2199_55.peg.
- atorvastatin-lactone-ether-glucuronide / G3 + H2O -> atorvastatin-lactone + D-glucuronate in the extracellular space. atorvastatin-lactone-ether-glucuronide / G3 beta-glucuronidase  extracellular, encoded by 428128.7.2199_55.peg.
- Bis-(P-Hydroxy-Phenyl)-Pyridyl-2-Methane Glucuronide + H2O -> (Bis-(P-Hydroxyphenyl)-Pyridyl-2-Methane + D-glucuronate + H+ in the extracellular space. Bis-(P-Hydroxy-Phenyl)-Pyridyl-2-Methane Glucuronide beta-glucuronidase  extracellular, encoded by 428128.7.2199_55.peg.
- BILR M10 + H2O -> BILR 355 + D-glucuronate + H+ in the extracellular space. BILR M10 beta-glucuronidase  extracellular, encoded by 428128.7.2199_55.peg.
- BILR M12 + H2O -> BILR M7 + D-glucuronate + H+ in the extracellular space. BILR M12 beta-glucuronidase  extracellular, encoded by 428128.7.2199_55.peg.
- BILR M15 + H2O -> BILR M14 + D-glucuronate + H+ in the extracellular space. BILR M15 beta-glucuronidase  extracellular, encoded by 428128.7.2199_55.peg.
- BILR M16 + H2O -> BILR 355 + D-glucuronate + H+ in the extracellular space. BILR M16 beta-glucuronidase  extracellular, encoded by 428128.7.2199_55.peg.
- Bosentan Glucuronide + H2O -> Bosentan + D-glucuronate + H+ in the extracellular space. Bosentan Glucuronide beta-glucuronidase  extracellular, encoded by 428128.7.2199_55.peg.
- Benzoic Acid Glucuronide + H2O -> benzoate + D-glucuronate + H+ in the extracellular space. Benzoic acid glucuronide beta-glucuronidase  extracellular, encoded by 428128.7.2199_55.peg.
- Chloramphenicol + H+ + NADPH <-> H2O + NADP+ + Nitrosochloramphenicol in the cytosol. Chloramphenicol Microbiota nitroreduction, encoded by 428128.7.1718.peg.
- S-carboxy ibuprofen glucuronide + H2O -> S-carboxy ibuprofen + D-glucuronate + H+ in the extracellular space. S-carboxy ibuprofen beta-glucuronidase  extracellular, encoded by 428128.7.2199_55.peg.
- Carbamazepine Glucuronide + H2O -> Carbamazepine + D-glucuronate in the extracellular space. Carbamazepine Glucuronide beta-glucuronidase  extracellular, encoded by 428128.7.2199_55.peg.
- CD6168 Glucuronide + H2O -> CD6168 + D-glucuronate + 2 H+ in the extracellular space. CD6168 Glucuronide beta-glucuronidase  extracellular, encoded by 428128.7.2199_55.peg.
- Chloramphenicol 3-Glucuronide + H2O -> Chloramphenicol + D-glucuronate in the extracellular space. Chloramphenicol 3-Glucuronide beta-glucuronidase  extracellular, encoded by 428128.7.2199_55.peg.
- Carboxycelecoxib Glucuronide + H2O -> Carboxycelecoxib + D-glucuronate + H+ in the extracellular space. Carboxycelecoxib Glucuronide beta-glucuronidase  extracellular, encoded by 428128.7.2199_55.peg.
- Celecoxib Glucuronide + H2O -> Celecoxib + D-glucuronate in the extracellular space. Celecoxib Glucuronide beta-glucuronidase  extracellular, encoded by 428128.7.2199_55.peg.
- Clopidogrel Acyl-Beta-D-Glucuronide + H2O -> Clopidogrel Carboxylic Acid + D-glucuronate in the extracellular space. Clopidogrel Acyl-Beta-D-Glucuronide beta-glucuronidase  extracellular, encoded by 428128.7.2199_55.peg.
- cerivastatin-M1-glucuronide + H2O -> cerivastatin-M1 + D-glucuronate in the extracellular space. cerivastatin-M1-glucuronide beta-glucuronidase  extracellular, encoded by 428128.7.2199_55.peg.
- cerivastatin-M23-glucuronide + H2O -> cerivastatin-M23 + D-glucuronate in the extracellular space. cerivastatin-M23-glucuronide beta-glucuronidase  extracellular, encoded by 428128.7.2199_55.peg.
- Clonazepam + 3 H+ + 3 NADPH <-> 7-Aminoclonazepam + 2 H2O + 3 NADP+ in the cytosol. Clonazepam Microbiota nitroreduction, encoded by 428128.7.1718.peg.
- Deaminated Amiodarone Glucuronide (M14) + H2O -> Deaminated Amiodarone (M5) + D-glucuronate in the extracellular space. Deaminated Amiodarone Glucuronide (M14) beta-glucuronidase  extracellular, encoded by 428128.7.2199_55.peg.
- Diclofenac Acyl Glucuronide + H2O -> Diclofenac + D-glucuronate + H+ in the extracellular space. Diclofenac Acyl Glucuronide beta-glucuronidase  extracellular, encoded by 428128.7.2199_55.peg.
- Di-N-Desethylamiodarone Glucuronide Conjugate (DDEA_Glc) + H2O -> Di-N-Desethylamiodarone (DDEA) + D-glucuronate in the extracellular space. Di-N-Desethylamiodarone Glucuronide Conjugate (DDEA_Glc) beta-glucuronidase  extracellular, encoded by 428128.7.2199_55.peg.
- Desmethylastemozole Glucuronide + H2O -> Desmethylastemizole + D-glucuronate in the extracellular space. Desmethylastemozole Glucuronide beta-glucuronidase  extracellular, encoded by 428128.7.2199_55.peg.
- Digoxin 16-Glucuronide + H2O -> Digoxin + D-glucuronate + H+ in the extracellular space. Digoxin 16-Glucuronide beta-glucuronidase  extracellular, encoded by 428128.7.2199_55.peg.
- Deleobuvir Glucuronide + H2O -> Deleobuvir + D-glucuronate + 2 H+ in the extracellular space. Deleobuvir Glucuronide beta-glucuronidase  extracellular, encoded by 428128.7.2199_55.peg.
- Donepezil Metabolite M11 + H2O -> 6-O-Desmethyldonepezil + D-glucuronate in the extracellular space. Donepezil Metabolite M11 beta-glucuronidase  extracellular, encoded by 428128.7.2199_55.peg.
- Donepezil Metabolite M12 + H2O -> 5-O-Desmethyl Donepezil + D-glucuronate in the extracellular space. Donepezil Metabolite M12 beta-glucuronidase  extracellular, encoded by 428128.7.2199_55.peg.
- Donepezil Metabolite M13 + H2O -> Donepezil Metabolite M9 + D-glucuronate in the extracellular space. Donepezil Metabolite M13 beta-glucuronidase  extracellular, encoded by 428128.7.2199_55.peg.
- Donepezil Metabolite M14 + H2O -> Donepezil Metabolite M9 + D-glucuronate in the extracellular space. Donepezil Metabolite M14 beta-glucuronidase  extracellular, encoded by 428128.7.2199_55.peg.
- Etravarine Dihydroxylated Glucuronide + H2O -> Etravarine Dihydroxylated (M4, M5, M6) + D-glucuronate + H+ in the extracellular space. Etravarine Dihydroxylated Glucuronide beta-glucuronidase  extracellular, encoded by 428128.7.2199_55.peg.
- Dihydroxyvoriconazole Glucuronide + H2O -> Dihydroxyvoriconazole + D-glucuronate + H+ in the extracellular space. Dihydroxyvoriconazole Glucuronide beta-glucuronidase  extracellular, encoded by 428128.7.2199_55.peg.
- Dextrorphan O-Glucuronide + H2O -> Dextrorphan + D-glucuronate + H+ in the extracellular space. Dextrorphan O-Glucuronide beta-glucuronidase  extracellular, encoded by 428128.7.2199_55.peg.
- Efavirenz Glucuronide + H2O -> Efavirenz + D-glucuronate + H+ in the extracellular space. Efavirenz Glucuronide beta-glucuronidase  extracellular, encoded by 428128.7.2199_55.peg.
- Eltrombopag Glucuronide (M2) + H2O -> Eltrombopag + D-glucuronate + H+ in the extracellular space. Eltrombopag Glucuronide (M2) beta-glucuronidase  extracellular, encoded by 428128.7.2199_55.peg.
- Eltrombopag M4 (Glucuronide Conjugate) + H2O -> D-glucuronate + H+ + Sb_Y (Intermediate Of M4) in the extracellular space. Eltrombopag M4 (Glucuronide Conjugate) beta-glucuronidase  extracellular, encoded by 428128.7.2199_55.peg.
- 17beta-estradiol 3-glucosiduronic acid + H2O -> Estradiol c + D-glucuronate + H+ in the extracellular space. Estradiol-17-glucuronide beta-glucuronidase  extracellular, encoded by 428128.7.2199_55.peg.
- 16-Glucuronide-estriol + H2O -> Estriol c + D-glucuronate + H+ in the extracellular space. Estriol-16-glucuronide beta-glucuronidase  extracellular, encoded by 428128.7.2199_55.peg.
- estrone 3-glucosiduronic acid + H2O -> Estrone cytosol + D-glucuronate + H+ in the extracellular space. Estrone-3-glucuronide beta-glucuronidase  extracellular, encoded by 428128.7.2199_55.peg.
- Ezetimibe Glucuronide + H2O -> Ezetimibe + D-glucuronate in the extracellular space. Ezetimibe Glucuronide beta-glucuronidase  extracellular, encoded by 428128.7.2199_55.peg.
- fluvstatin-glucuronide + H2O -> fluvastatin + D-glucuronate in the extracellular space. fluvstatin-glucuronide beta-glucuronidase  extracellular, encoded by 428128.7.2199_55.peg.
- des-isopropyl-dihydro-fluvastatin-tetranor-glucuronide + H2O -> des-isopropyl-dihydro-fluvastatin-tetranor + D-glucuronate in the extracellular space. des-isopropyl-dihydro-fluvastatin-tetranor-glucuronide beta-glucuronidase  extracellular, encoded by 428128.7.2199_55.peg.
- H2O + Lactulose -> D-Fructose + D-Galactose in the extracellular space. B-Galactosidase (Lactulose), Extracellular, encoded by 428128.7.2023_8.peg or 428128.7.486_9.peg.
- Galantamine Glucuronide + H2O -> D-glucuronate + Galantamine in the extracellular space. Galantamine Glucuronide beta-glucuronidase  extracellular, encoded by 428128.7.2199_55.peg.
- Gemfibrozil 1-O-Beta-Glucuronide + H2O -> D-glucuronate + Gemfibrozil + H+ in the extracellular space. Gemfibrozil 1-O-Beta-Glucuronide beta-glucuronidase  extracellular, encoded by 428128.7.2199_55.peg.
- M3 Glucuronide + H2O -> D-glucuronate + Gemfibrozil M3 (Benzoic Acid Metabolite) + H+ in the extracellular space. M3 Glucuronide beta-glucuronidase  extracellular, encoded by 428128.7.2199_55.peg.
- M2 Glucuronide + H2O -> D-glucuronate + Gemfibrozil M2 (Benzyl Alcohol Metabolite) + H+ in the extracellular space. M2 Glucuronide beta-glucuronidase  extracellular, encoded by 428128.7.2199_55.peg.
- M1 Glucuronide + H2O -> D-glucuronate + Gemfibrozil M1 (4-Ring Hydroxylated Metabolite) + H+ in the extracellular space. M1 Glucuronide beta-glucuronidase  extracellular, encoded by 428128.7.2199_55.peg.
- glucuronide-thiomethyl-acetaminophen conjugate + H2O -> D-glucuronate + thiomethyl-conjugate-acetaminophen in the extracellular space. glucuronide-thiomethyl-acetaminophen conjugate beta-glucuronidase  extracellular, encoded by 428128.7.2199_55.peg.
- H2O + Hesperetin 3,7-Diglucuronide -> D-glucuronate + Hesperetin 7-O-Glucuronide (Aglycone Of Hesperidin) in the extracellular space. Hesperetin 3 7-Diglucuronide beta-glucuronidase  extracellular, encoded by 428128.7.2199_55.peg.
- H2O + Hesperetin 7-O-Glucuronide (Aglycone Of Hesperidin) -> D-glucuronate + Hesperetin in the extracellular space. Hesperetin 7-O-Glucuronide (Aglycone Of Hesperidin) beta-glucuronidase  extracellular, encoded by 428128.7.2199_55.peg.
- H2O + Hesperetin 3,7-Diglucuronide -> D-glucuronate + Hesperetin 3-O-Glucuronide (Aglycone Of Hesperidin) in the extracellular space. Hesperetin 3 7-Diglucuronide beta-glucuronidase  extracellular, encoded by 428128.7.2199_55.peg.
- H2O + Hesperetin 3-O-Glucuronide (Aglycone Of Hesperidin) -> D-glucuronate + Hesperetin in the extracellular space. Hesperetin 3-O-Glucuronide (Aglycone Of Hesperidin) beta-glucuronidase  extracellular, encoded by 428128.7.2199_55.peg.
- H2O + Hesperetin 3-O-Glucuronide 7-Sulfate -> D-glucuronate + H+ + Hesperetin 7-O-Sulfate in the extracellular space. Hesperetin 3-O-Glucuronide 7-Sulfate beta-glucuronidase  extracellular, encoded by 428128.7.2199_55.peg.
- H2O + Hesperetin 7-O-Glucuronide 3-Sulfate -> D-glucuronate + H+ + Hesperetin 3-O-Sulfate in the extracellular space. Hesperetin 7-O-Glucuronide 3-Sulfate beta-glucuronidase  extracellular, encoded by 428128.7.2199_55.peg.
- H2O + ibuprofen acyl glucuronide -> D-glucuronate + H+ + ibuprofen-S in the extracellular space. ibuprofen acyl glucuronide beta-glucuronidase  extracellular, encoded by 428128.7.2199_55.peg.
- H2O + Indomethacin Glucuronide -> D-glucuronate + H+ + Indomethacin in the extracellular space. Indomethacin Glucuronide beta-glucuronidase  extracellular, encoded by 428128.7.2199_55.peg.
- H2O + Indanyl Glucuronide M1 -> D-glucuronate + H+ + Indinavir in the extracellular space. Indanyl Glucuronide M1 beta-glucuronidase  extracellular, encoded by 428128.7.2199_55.peg.
- H2O + Isosorbide 5-Mononitrate 2-Beta-D-Glucuronide -> D-glucuronate + Isosorbide 5-Mononitrate in the extracellular space. Isosorbide 5-Mononitrate 2-Beta-D-Glucuronide beta-glucuronidase  extracellular, encoded by 428128.7.2199_55.peg.
- H2O + Ketoprofen Glucuronide -> D-glucuronate + H+ + Ketoprofen (2-(3-Benzoylphenyl)Propionic Acid) in the extracellular space. Ketoprofen Glucuronide beta-glucuronidase  extracellular, encoded by 428128.7.2199_55.peg.
- H2O + Losartan-N1-glucuronide -> D-glucuronate + H+ + Losartan in the extracellular space. Losartan-N1-glucuronide beta-glucuronidase  extracellular, encoded by 428128.7.2199_55.peg.
- H2O + Losartan-M4 (glucuronide derivative) -> D-glucuronate + H+ + Losartan-E3174/ losartan-M6 in the extracellular space. Losartan-M4 (glucuronide derivative) beta-glucuronidase  extracellular, encoded by 428128.7.2199_55.peg.
- H2O + Losartan-N2-glucuronide / Losartan-M7 -> D-glucuronate + H+ + Losartan in the extracellular space. Losartan-N2-glucuronide / Losartan-M7 beta-glucuronidase  extracellular, encoded by 428128.7.2199_55.peg.
- H2O + Midazolam-Glucuronide -> D-glucuronate + Midazolam in the extracellular space. Midazolam-glucuronide beta-glucuronidase  extracellular, encoded by 428128.7.2199_55.peg.
- H2O + Midazolam Glucuronide -> D-glucuronate + Midazolam in the extracellular space. Midazolam Glucuronide beta-glucuronidase  extracellular, encoded by 428128.7.2199_55.peg.
- H2O + Misonidazole Glucuronide -> D-glucuronate + Misonidazole in the extracellular space. Misonidazole Glucuronide beta-glucuronidase  extracellular, encoded by 428128.7.2199_55.peg.
- H2O + Morphine 3-Glucuronide -> D-glucuronate + H+ + Morphine in the extracellular space. Morphine 3-Glucuronide beta-glucuronidase  extracellular, encoded by 428128.7.2199_55.peg.
- H2O + Morphine 6-Glucuronide -> D-glucuronate + H+ + Morphine in the extracellular space. Morphine 6-Glucuronide beta-glucuronidase  extracellular, encoded by 428128.7.2199_55.peg.
- H2O + Metronidazole Beta-D-Glucuronide -> D-glucuronate + Metronidazole in the extracellular space. Metronidazole Beta-D-Glucuronide beta-glucuronidase  extracellular, encoded by 428128.7.2199_55.peg.
- H2O + Nisoldipine (M5) Glucuronide -> D-glucuronate + H+ + Nisoldipine (M5) in the extracellular space. Nisoldipine (M5) Glucuronide beta-glucuronidase  extracellular, encoded by 428128.7.2199_55.peg.
- H2O + H+ + Norverapamil Glucuronide -> D-glucuronate + Norverapamil in the extracellular space. Norverapamil Glucuronide beta-glucuronidase  extracellular, encoded by 428128.7.2199_55.peg.
- 3 H+ + 3 NADPH + Nitrazepam, Benzalin, Neozepam <-> 7-Amino Nitrozepam + 2 H2O + 3 NADP+ in the cytosol. Nitrazepam Microbiota nitroreduction, encoded by 428128.7.1718.peg.
- N-Hydroxylated Phenacetin Glucuronide + H2O -> N-Hydroxylated Phenacetin + D-glucuronate in the extracellular space. N-Hydroxylated Phenacetin Glucuronide beta-glucuronidase  extracellular, encoded by 428128.7.2199_55.peg.
- H2O + O-Desmethylepigalantamine Glucuronide -> D-glucuronate + O-Desmethylepigalantamine in the extracellular space. O-Desmethylepigalantamine Glucuronide beta-glucuronidase  extracellular, encoded by 428128.7.2199_55.peg.
- H2O + O-Desmethylgalantamine Glucuronide -> D-glucuronate + O-Desmethylgalantamine in the extracellular space. O-Desmethylgalantamine Glucuronide beta-glucuronidase  extracellular, encoded by 428128.7.2199_55.peg.
- H2O + Etravarine Monohydroxylated Glucuronide (M7) -> D-glucuronate + H+ + Etravarine Monohydroxylated (M1, M2, M3) in the extracellular space. Etravarine Monohydroxylated Glucuronide (M7) beta-glucuronidase  extracellular, encoded by 428128.7.2199_55.peg.
- H2O + Phenobarbital O-Glucuronide -> D-glucuronate + P-Hydroxyphenobarbital in the extracellular space. Phenobarbital O-Glucuronide beta-glucuronidase  extracellular, encoded by 428128.7.2199_55.peg.
- H2O + 3-(3-Hydroxyphenyl)Propionate Glucuronide -> D-glucuronate + p-hydroxyphenylpropionic acid in the extracellular space. 3-(3-hydroxyphenyl)propionate glucuronide beta-glucuronidase  extracellular, encoded by 428128.7.2199_55.peg.
- H2O + Phenacetin Glucuronide -> N-Hydroxylated Phenacetin + D-glucuronate in the extracellular space. Phenacetin Glucuronide beta-glucuronidase  extracellular, encoded by 428128.7.2199_55.peg.
- H2O + Probenecid Acyl Beta-D-Glucuronide -> D-glucuronate + H+ + Probenecid in the extracellular space. Probenecid Acyl Beta-D-Glucuronide beta-glucuronidase  extracellular, encoded by 428128.7.2199_55.peg.
- H2O + Prontosil Glucuronide -> D-glucuronate + Prontosil in the extracellular space. Prontosil Glucuronide beta-glucuronidase  extracellular, encoded by 428128.7.2199_55.peg.
- H2O + Propranolol Glucuronide -> D-glucuronate + Propranolol in the extracellular space. Propranolol Glucuronide beta-glucuronidase  extracellular, encoded by 428128.7.2199_55.peg.
- H2O + Paroxetine Mii Glucuronide -> D-glucuronate + H+ + Paroxetine Mii in the extracellular space. Paroxetine Mii Glucuronide beta-glucuronidase  extracellular, encoded by 428128.7.2199_55.peg.
- H2O + Paroxetine Mi Glucuronide -> D-glucuronate + H+ + Paroxetine Mi in the extracellular space. Paroxetine Mi Glucuronide beta-glucuronidase  extracellular, encoded by 428128.7.2199_55.peg.
- 2 H2O + pitavastatin-glucuronide -> 2 D-glucuronate + 2 H+ + pitavastatin in the extracellular space. pitavastatin-glucuronide beta-glucuronidase  extracellular, encoded by 428128.7.2199_55.peg.
- H2O + pravastatin glucuronide -> D-glucuronate + pravastatin in the extracellular space. pravastatin glucuronide beta-glucuronidase  extracellular, encoded by 428128.7.2199_55.peg.
- H2O + Lactam N-Glucuronide Of R406 -> D-glucuronate + H+ + R406 in the extracellular space. Lactam N-Glucuronide Of R406 beta-glucuronidase  extracellular, encoded by 428128.7.2199_55.peg.
- H2O + Glucuronide R529 -> D-glucuronate + H+ + R529 in the extracellular space. Glucuronide R529 beta-glucuronidase  extracellular, encoded by 428128.7.2199_55.peg.
- H2O + regorafenib-N-ß-glucuronide -> D-glucuronate + H+ + Regorafenib in the extracellular space. Regorafenib-glucuronide beta-glucuronidase  extracellular, encoded by 428128.7.2199_55.peg.
- H2O + Repaglinide Acyl-Beta-D-Glucuronide -> D-glucuronate + H+ + Repaglinide in the extracellular space. Repaglinide Acyl-Beta-D-Glucuronide beta-glucuronidase  extracellular, encoded by 428128.7.2199_55.peg.
- H2O + SKF 104557 Carbamyl Glucuronide -> CO2 + D-glucuronate + H+ + SKF 104557 (N-Despropyl Ropinirole) in the extracellular space. SKF 104557 Carbamyl Glucuronide beta-glucuronidase  extracellular, encoded by 428128.7.2199_55.peg.
- H2O + SKF 96990 Glucuronide -> D-glucuronate + SKF 96990 in the extracellular space. SKF 96990 Glucuronide beta-glucuronidase  extracellular, encoded by 428128.7.2199_55.peg.
- H2O + SKF 89124 Glucuronide -> D-glucuronate + Hydroxy Ropinirole in the extracellular space. SKF 89124 Glucuronide beta-glucuronidase  extracellular, encoded by 428128.7.2199_55.peg.
- 2 H2O + rosuvastatin-glucuronide -> 2 D-glucuronate + 2 H+ + rosuvastatin in the extracellular space. rosuvastatin-glucuronide beta-glucuronidase  extracellular, encoded by 428128.7.2199_55.peg.
- R-6-Hydroxywarfarin Glucuronate + H2O -> R-6-Hydroxywarfarin + D-glucuronate + 2 H+ in the extracellular space. R-6-Hydroxywarfarin Glucuronate beta-glucuronidase  extracellular, encoded by 428128.7.2199_55.peg.
- R-7-Hydroxy Warfarin Glucuronate + H2O -> R-7-Hydroxywarfarin + D-glucuronate + 2 H+ in the extracellular space. R-7-Hydroxy Warfarin Glucuronate beta-glucuronidase  extracellular, encoded by 428128.7.2199_55.peg.
- R-8-Hydroxywarfarin Glucuronate + H2O -> R-8-Hydroxywarfarin + D-glucuronate + 2 H+ in the extracellular space. R-8-Hydroxywarfarin Glucuronate beta-glucuronidase  extracellular, encoded by 428128.7.2199_55.peg.
- H2O + SCH 488128 -> Ezetimibe + D-glucuronate in the extracellular space. SCH 488128 beta-glucuronidase  extracellular, encoded by 428128.7.2199_55.peg.
- H2O + SCH 57871 Glucuronide -> D-glucuronate + SCH 57871 in the extracellular space. SCH 57871 Glucuronide beta-glucuronidase  extracellular, encoded by 428128.7.2199_55.peg.
- H2O + Nw 1689 Acyl Glucuronide -> D-glucuronate + H+ + Nw 1689 (N-Dealkylated Safinamide) in the extracellular space. Nw 1689 Acyl Glucuronide beta-glucuronidase  extracellular, encoded by 428128.7.2199_55.peg.
- H2O + Sulfathiazole Glucuronide -> D-glucuronate + Sulfathiazole in the extracellular space. Sulfathiazole Glucuronide beta-glucuronidase  extracellular, encoded by 428128.7.2199_55.peg.
- H2O + simvastatin-acyl-glucuronide -> D-glucuronate + H+ + simvastatin dihydroxy acid form in the extracellular space. simvastatin-acyl-glucuronide beta-glucuronidase  extracellular, encoded by 428128.7.2199_55.peg.
- H2O + 2-Sulfamoylacetylphenol Glucuronide -> D-glucuronate + H+ + 2-Sulfamoylacetylphenol in the extracellular space. 2-Sulfamoylacetylphenol Glucuronide beta-glucuronidase  extracellular, encoded by 428128.7.2199_55.peg.
- H2O + SN38 glucuronide -> D-glucuronate + H+ + SN-38 in the extracellular space. SN38 glucuronide beta-glucuronidase  extracellular, encoded by 428128.7.2199_55.peg.
- H2O + Sulfinpyrazone Glucuronide -> D-glucuronate + Sulfinpyrazone in the extracellular space. Sulfinpyrazone Glucuronide beta-glucuronidase  extracellular, encoded by 428128.7.2199_55.peg.
- H2O + Sulfinpyrazone Sulfone Glucuronide -> D-glucuronate + Sulfinpyrazone Sulfone in the extracellular space. Sulfinpyrazone Sulfone Glucuronide beta-glucuronidase  extracellular, encoded by 428128.7.2199_55.peg.
- H2O + Sitagliptin M3 (Ether Glucuronide Conjugate Of A Hydroxylated Derivative) -> D-glucuronate + Sitagliptin in the extracellular space. Sitagliptin M3 (Ether Glucuronide Conjugate Of A Hydroxylated Derivative) beta-glucuronidase  extracellular, encoded by 428128.7.2199_55.peg.
- H2O + H+ + Sitagliptin M4 (N-Carbomyl Glucuronide Conjugate) -> CO2 + D-glucuronate + Sitagliptin in the extracellular space. Sitagliptin M4 (N-Carbomyl Glucuronide Conjugate) beta-glucuronidase  extracellular, encoded by 428128.7.2199_55.peg.
- S-4-Hydroxywarfarin Glucuronate + H2O -> S-4-Hydroxywarfarin + D-glucuronate + 2 H+ in the extracellular space. S-4-Hydroxywarfarin Glucuronate beta-glucuronidase  extracellular, encoded by 428128.7.2199_55.peg.
- S-6-Hydroxywarfarin Glucuronate + H2O -> S-6-Hydroxywarfarin + D-glucuronate + 2 H+ in the extracellular space. S-6-Hydroxywarfarin Glucuronate beta-glucuronidase  extracellular, encoded by 428128.7.2199_55.peg.
- H2O + N-(2-Methyl-3-Chlorophenyl)-Anthranilic Acid -> D-glucuronate + H+ + Tolfenamic Acid in the extracellular space. N-(2-Methyl-3-Chlorophenyl)-Anthranilic Acid beta-glucuronidase  extracellular, encoded by 428128.7.2199_55.peg.
- H2O + Troglitazone Glucuronide -> D-glucuronate + Troglitazone in the extracellular space. Troglitazone Glucuronide beta-glucuronidase  extracellular, encoded by 428128.7.2199_55.peg.
- H2O + N-(2-Hydroxymethyl-3-Chlorophenyl)-Anthranilic Acid -> D-glucuronate + H+ + Tolfenamic Acid 2 in the extracellular space. N-(2-Hydroxymethyl-3-Chlorophenyl)-Anthranilic Acid beta-glucuronidase  extracellular, encoded by 428128.7.2199_55.peg.
- H2O + N-(2-Hydroxymethyl-3-Chloro-4-Hydroxyphenyl)-Anthranilic Acid -> D-glucuronate + H+ + Tolfenamic Acid 2A in the extracellular space. N-(2-Hydroxymethyl-3-Chloro-4-Hydroxyphenyl)-Anthranilic Acid beta-glucuronidase  extracellular, encoded by 428128.7.2199_55.peg.
- H2O + N-(2-Formyl-3-Chlorophenyl) Anthranilic Acid -> D-glucuronate + H+ + Tolfenamic Acid 3 in the extracellular space. N-(2-Formyl-3-Chlorophenyl) Anthranilic Acid beta-glucuronidase  extracellular, encoded by 428128.7.2199_55.peg.
- H2O + Tolfenamic Acid M4A -> D-glucuronate + H+ + Tolfenamic Acid 1A in the extracellular space. Tolfenamic Acid M4A beta-glucuronidase  extracellular, encoded by 428128.7.2199_55.peg.
- H2O + N-(2-Methyl-3- Chloro-4-Hydroxyphenyl)-Anthranilic Acid -> D-glucuronate + H+ + Tolfenamic Acid 1A in the extracellular space. N-(2-Methyl-3- Chloro-4-Hydroxyphenyl)-Anthranilic Acid beta-glucuronidase  extracellular, encoded by 428128.7.2199_55.peg.
- H2O + Tolfenamic Acid M5A -> D-glucuronate + Tolfenamic Acid 1B in the extracellular space. Tolfenamic Acid M5A beta-glucuronidase  extracellular, encoded by 428128.7.2199_55.peg.
- H2O + Tolfenamic Acid M5B -> D-glucuronate + N-(2-Methyl-3-Chloro-5-Hydroxyphenyl)-Anthranilic Acid in the extracellular space. Tolfenamic Acid M5B beta-glucuronidase  extracellular, encoded by 428128.7.2199_55.peg.
- H2O + N-(2-Methyl-3-Chloro-5-Hydroxyphenyl)-Anthranilic Acid -> D-glucuronate + H+ + Tolfenamic Acid 1B in the extracellular space. N-(2-Methyl-3-Chloro-5-Hydroxyphenyl)-Anthranilic Acid beta-glucuronidase  extracellular, encoded by 428128.7.2199_55.peg.
- H2O + N-(2-Carboxy-3-Chlorophenyl)-Anthranilic Acid -> D-glucuronate + H+ + Tolfenamic Acid 4 in the extracellular space. N-(2-Carboxy-3-Chlorophenyl)-Anthranilic Acid beta-glucuronidase  extracellular, encoded by 428128.7.2199_55.peg.
- H2O + N-(2-Methyl-3-Chloro-4-Metoxyphenyl)-Anthranilic Acid -> D-glucuronate + H+ + Tolfenamic Acid 1X in the extracellular space. N-(2-Methyl-3-Chloro-4-Metoxyphenyl)-Anthranilic Acid beta-glucuronidase  extracellular, encoded by 428128.7.2199_55.peg.
- H2O + Telmisartan Glucuronide -> D-glucuronate + H+ + Telmisartan in the extracellular space. Telmisartan Glucuronide beta-glucuronidase  extracellular, encoded by 428128.7.2199_55.peg.
- H2O + Tolcapone N-Acetyl Amino Glucuronide -> D-glucuronate + Tolcapone N-Acetyl Amino Metabolite in the extracellular space. Tolcapone N-Acetyl Amino Glucuronide beta-glucuronidase  extracellular, encoded by 428128.7.2199_55.peg.
- H2O + Tolcapone Amine Glucuronide -> D-glucuronate + Tolcapone Amine Derivative in the extracellular space. Tolcapone Amine Glucuronide beta-glucuronidase  extracellular, encoded by 428128.7.2199_55.peg.
- H2O + Tolcapone 3-Beta-D-Glucuronide -> D-glucuronate + Tolcapone in the extracellular space. Tolcapone 3-Beta-D-Glucuronide beta-glucuronidase  extracellular, encoded by 428128.7.2199_55.peg.
- H2O + Tempol 1-O-Glucuronide And 4-O-Glucoside -> D-glucuronate + H+ + Tempol 4-O-Glucoside in the extracellular space. Tempol 1-O-Glucuronide And 4-O-Glucoside beta-glucuronidase  extracellular, encoded by 428128.7.2199_55.peg.
- H2O + Tempol 4-O-Glucuronide -> D-glucuronate + H+ + Tempol Hydroxylamine in the extracellular space. Tempol 4-O-Glucuronide beta-glucuronidase  extracellular, encoded by 428128.7.2199_55.peg.
- H2O + thiomethyl-sulphoxide-acetaminophen-glucuronide -> D-glucuronate + thiomethyl-sulphoxide-conjugate-acetaminophen in the extracellular space. thiomethyl-sulphoxide-acetaminophen-glucuronide beta-glucuronidase  extracellular, encoded by 428128.7.2199_55.peg.
- 2 S-Adenosyl-L-homocysteine [cytosol] + Eltrombopag M3 (Glucuronide Conjugate) [extracellular space] + 4 H+ [cytosol] + 2 NADH [cytosol] -> 2 S-Adenosyl-L-methionine [cytosol] + D-glucuronate [extracellular space] + 2 NAD+ [cytosol] + Sb-611855 (Intermediate Of M3) [extracellular space]. Eltrombopag M3 (Glucuronide Conjugate) beta-glucuronidase  extracellular, encoded by 428128.7.2199_55.peg.
- S-Adenosyl-L-methionine [cytosol] + glucuronide-conjugate of 3-methoxy-acetaminophen [extracellular space] + H2O [extracellular space] -> 3-methoxy-acetaminophen [extracellular space] + S-Adenosyl-L-homocysteine [cytosol] + D-glucuronate [extracellular space] + H+ [extracellular space]. glucuronide-conjugate of 3-methoxy-acetaminophen beta-glucuronidase  extracellular, encoded by 428128.7.2199_55.peg.